AGORA2 Acinetobacter baumannii AB 2008 15 71: Glycerophospholipid metabolism (part 2 of 2)
Organism: Acinetobacter baumannii AB 2008 15 71
182 reactions and 24 genes.

99. isotetradecanoyl-CDPdiacylglycerol-serine O-phosphatidyltransferase (PSSAI14), EC 2.7.8.8
   CDP-1,2-diisotetradecanoylglycerol (12-methyl-tridecanoyl, iso-C14) + L-serine → CMP + H+ + Phosphatidylserine (12-methyl-tridecanoyl, iso-C14)  (cytosol)
   Genes: Acinetobacter_baumannii_AB_2008_15_71__.RAST.CDS.2270

100. isotetradecanoyl-phosphatidylserine decarboxylase (PSDI14), EC 4.1.1.65
   H+ + Phosphatidylserine (12-methyl-tridecanoyl, iso-C14) → CO2 + Phosphatidylethanolamine (12-methyl-tridecanoyl, iso-C14)  (cytosol)
   Genes: Acinetobacter_baumannii_AB_2008_15_71__.RAST.CDS.3308

101. isopentadecanoyl-glycerol-3-phosphate O-acyltransferase (G3PATI15), EC 2.3.1.15
   Glycerol 3-phosphate + H+ + fa3coa,Iso-C15:0 CoA Isopentadecanoyl-CoA → 1-isopentadecanoyl-sn-glycerol 3-phosphate (13-methyl-tetradecanoyl, iso-C15) + CoA  (cytosol)
   Genes: Acinetobacter_baumannii_AB_2008_15_71__.RAST.CDS.2729

102. isopentadecanoyl-1-acylglycerol-3-phosphate O-acyltransferase (ACOAAGPATI15), EC 2.3.1.51
   1-isopentadecanoyl-sn-glycerol 3-phosphate (13-methyl-tetradecanoyl, iso-C15) + fa3coa,Iso-C15:0 CoA Isopentadecanoyl-CoA → CoA + H+ + 1,2-diisopentadecanoyl-sn-glycerol 3-phosphate (13-methyl-tetradecanoyl, iso-C15)  (cytosol)
   Genes: Acinetobacter_baumannii_AB_2008_15_71__.RAST.CDS.2230 or Acinetobacter_baumannii_AB_2008_15_71__.RAST.CDS.2447

103. isopentadecanoyl-phosphatidate cytidylyltransferase (DASYNI15), EC 2.7.7.41
   CTP + H+ + 1,2-diisopentadecanoyl-sn-glycerol 3-phosphate (13-methyl-tetradecanoyl, iso-C15) → CDP-1,2-diisopentadecanoylglycerol (13-methyl-tetradecanoyl, iso-C15) + Diphosphate  (cytosol)
   Genes: Acinetobacter_baumannii_AB_2008_15_71__.RAST.CDS.349

104. isopentadecanoyl-CDPdiacylglycerolsn-glycerol-3-phosphate 3-phosphatidyltransferase (PGSAI15), EC 2.7.8.5
   CDP-1,2-diisopentadecanoylglycerol (13-methyl-tetradecanoyl, iso-C15) + Glycerol 3-phosphate → CMP + H+ + Phosphatidylglycerophosphate (13-methyltetradecanoyl, iso-C15)  (cytosol)
   Genes: Acinetobacter_baumannii_AB_2008_15_71__.RAST.CDS.1303

105. isopentadecanoyl-Phosphatidylglycerophosphate phosphohydrolase (PGPPI15), EC 3.1.3.27
   H2O + Phosphatidylglycerophosphate (13-methyltetradecanoyl, iso-C15) → Phosphatidylglycerol (13-methyltetradecanoyl, iso-C15) + phosphate  (cytosol)
   Genes: Acinetobacter_baumannii_AB_2008_15_71__.RAST.CDS.3320

106. isopentadecanoyl-CDPdiacylglycerol-serine O-phosphatidyltransferase (PSSAI15), EC 2.7.8.8
   CDP-1,2-diisopentadecanoylglycerol (13-methyl-tetradecanoyl, iso-C15) + L-serine → CMP + H+ + Phosphatidylserine (13-methyl-tetradecanoyl, iso-C15)  (cytosol)
   Genes: Acinetobacter_baumannii_AB_2008_15_71__.RAST.CDS.2270

107. isopentadecanoyl-phosphatidylserine decarboxylase (PSDI15), EC 4.1.1.65
   H+ + Phosphatidylserine (13-methyl-tetradecanoyl, iso-C15) → CO2 + Phosphatidylethanolamine (13-methyl-tetradecanoyl, iso-C15)  (cytosol)
   Genes: Acinetobacter_baumannii_AB_2008_15_71__.RAST.CDS.3308

108. isohexadecanoyl-glycerol-3-phosphate O-acyltransferase (G3PATI16), EC 2.3.1.15
   Glycerol 3-phosphate + H+ + fa6coa,Iso-C16:0 CoA Isohexadecanoyl-CoA → 1-isohexadecanoyl-sn-glycerol 3-phosphate (14-methyl-pentadecanoyl, iso-C16) + CoA  (cytosol)
   Genes: Acinetobacter_baumannii_AB_2008_15_71__.RAST.CDS.2729

109. isohexadecanoyl-1-acylglycerol-3-phosphate O-acyltransferase (ACOAAGPATI16), EC 2.3.1.51
   1-isohexadecanoyl-sn-glycerol 3-phosphate (14-methyl-pentadecanoyl, iso-C16) + fa6coa,Iso-C16:0 CoA Isohexadecanoyl-CoA → CoA + H+ + 1,2-diisohexadecanoyl-sn-glycerol 3-phosphate (14-methyl-pentadecanoyl, iso-C16)  (cytosol)
   Genes: Acinetobacter_baumannii_AB_2008_15_71__.RAST.CDS.2230 or Acinetobacter_baumannii_AB_2008_15_71__.RAST.CDS.2447

110. isohexadecanoyl-phosphatidate cytidylyltransferase (DASYNI16), EC 2.7.7.41
   CTP + H+ + 1,2-diisohexadecanoyl-sn-glycerol 3-phosphate (14-methyl-pentadecanoyl, iso-C16) → CDP-1,2-diisohexadecanoylglycerol (14-methyl-pentadecanoyl, iso-C16) + Diphosphate  (cytosol)
   Genes: Acinetobacter_baumannii_AB_2008_15_71__.RAST.CDS.349

111. isohexadecanoyl-CDPdiacylglycerolsn-glycerol-3-phosphate 3-phosphatidyltransferase (PGSAI16), EC 2.7.8.5
   CDP-1,2-diisohexadecanoylglycerol (14-methyl-pentadecanoyl, iso-C16) + Glycerol 3-phosphate → CMP + H+ + Phosphatidylglycerophosphate (14-methylpentadecanoyl, iso-C16)  (cytosol)
   Genes: Acinetobacter_baumannii_AB_2008_15_71__.RAST.CDS.1303

112. isohexadecanoyl-Phosphatidylglycerophosphate phosphohydrolase (PGPPI16), EC 3.1.3.27
   H2O + Phosphatidylglycerophosphate (14-methylpentadecanoyl, iso-C16) → Phosphatidylglycerol (14-methylpentadecanoyl, iso-C16) + phosphate  (cytosol)
   Genes: Acinetobacter_baumannii_AB_2008_15_71__.RAST.CDS.3320

113. isohexadecanoyl-CDPdiacylglycerol-serine O-phosphatidyltransferase (PSSAI16), EC 2.7.8.8
   CDP-1,2-diisohexadecanoylglycerol (14-methyl-pentadecanoyl, iso-C16) + L-serine → CMP + H+ + Phosphatidylserine (14-methyl-pentadecanoyl, iso-C16)  (cytosol)
   Genes: Acinetobacter_baumannii_AB_2008_15_71__.RAST.CDS.2270

114. isohexadecanoyl-phosphatidylserine decarboxylase (PSDI16), EC 4.1.1.65
   H+ + Phosphatidylserine (14-methyl-pentadecanoyl, iso-C16) → CO2 + Phosphatidylethanolamine (14-methyl-pentadecanoyl, iso-C16)  (cytosol)
   Genes: Acinetobacter_baumannii_AB_2008_15_71__.RAST.CDS.3308

115. isoheptadecanoyl-glycerol-3-phosphate O-acyltransferase (G3PATI17), EC 2.3.1.15
   Glycerol 3-phosphate + fa11coa, Iso-C17:0 CoA Isoheptadecanoyl-CoA → 1-isoheptadecanoyl-sn-glycerol 3-phosphate (15-methyl-hexadecanoyl, iso-C17) + CoA  (cytosol)
   Genes: Acinetobacter_baumannii_AB_2008_15_71__.RAST.CDS.2729

116. isoheptadecanoyl-1-acylglycerol-3-phosphate O-acyltransferase (ACOAAGPATI17), EC 2.3.1.51
   1-isoheptadecanoyl-sn-glycerol 3-phosphate (15-methyl-hexadecanoyl, iso-C17) + fa11coa, Iso-C17:0 CoA Isoheptadecanoyl-CoA → CoA + 1,2-diisoheptadecanoyl-sn-glycerol 3-phosphate (15-methyl-hexadecanoyl, iso-C17)  (cytosol)
   Genes: Acinetobacter_baumannii_AB_2008_15_71__.RAST.CDS.2447 or Acinetobacter_baumannii_AB_2008_15_71__.RAST.CDS.2230

117. isoheptadecanoyl-phosphatidate cytidylyltransferase (DASYNI17), EC 2.7.7.41
   CTP + H+ + 1,2-diisoheptadecanoyl-sn-glycerol 3-phosphate (15-methyl-hexadecanoyl, iso-C17) → CDP-1,2-diisoheptadecanoylglycerol (15-methyl-hexadecanoyl, iso-C17) + Diphosphate  (cytosol)
   Genes: Acinetobacter_baumannii_AB_2008_15_71__.RAST.CDS.349

118. isoheptadecanoyl-CDPdiacylglycerolsn-glycerol-3-phosphate 3-phosphatidyltransferase (PGSAI17), EC 2.7.8.5
   CDP-1,2-diisoheptadecanoylglycerol (15-methyl-hexadecanoyl, iso-C17) + Glycerol 3-phosphate → CMP + H+ + Phosphatidylglycerophosphate (15-methyl-hexadecanoyl, iso-C17)  (cytosol)
   Genes: Acinetobacter_baumannii_AB_2008_15_71__.RAST.CDS.1303

119. isoheptadecanoyl-Phosphatidylglycerophosphate phosphohydrolase (PGPPI17), EC 3.1.3.27
   H2O + Phosphatidylglycerophosphate (15-methyl-hexadecanoyl, iso-C17) → Phosphatidylglycerol (15-methyl-hexadecanoyl, iso-C17) + phosphate  (cytosol)
   Genes: Acinetobacter_baumannii_AB_2008_15_71__.RAST.CDS.3320

120. isoheptadecanoyl-CDPdiacylglycerol-serine O-phosphatidyltransferase (PSSAI17), EC 2.7.8.8
   CDP-1,2-diisoheptadecanoylglycerol (15-methyl-hexadecanoyl, iso-C17) + L-serine → CMP + H+ + Phosphatidylserine (15-methyl-hexadecanoyl, iso-C17)  (cytosol)
   Genes: Acinetobacter_baumannii_AB_2008_15_71__.RAST.CDS.2270

121. isoheptadecanoyl-phosphatidylserine decarboxylase (PSDI17), EC 4.1.1.65
   H+ + Phosphatidylserine (15-methyl-hexadecanoyl, iso-C17) → CO2 + Phosphatidylethanolamine (15-methyl-hexadecanoyl, iso-C17)  (cytosol)
   Genes: Acinetobacter_baumannii_AB_2008_15_71__.RAST.CDS.3308

122. Glycerol-3-Phosphate Dehydrogenase (NAD) (G3PD1), EC 1.1.1.94
   Glycerol 3-phosphate + NAD+ ⇌ Dihydroxyacetone phosphate + H+ + NADH  (cytosol)
   Genes: Acinetobacter_baumannii_AB_2008_15_71__.RAST.CDS.457

123. Alkaline Phosphatase (ALKP), EC 3.1.3.1
   Dihydroxyacetone phosphate + H2O → glycerone + phosphate  (cytosol)
   Genes: Acinetobacter_baumannii_AB_2008_15_71__.RAST.CDS.1452

124. glycerol-3-phosphate dehydrogenase (NADP) (G3PD2), EC 1.1.1.94
   Glycerol 3-phosphate + NADP+ → Dihydroxyacetone phosphate + H+ + NADPH  (cytosol)
   Genes: Acinetobacter_baumannii_AB_2008_15_71__.RAST.CDS.457

125. glycerol-3-phosphate dehydrogenase (ubiquinone-8) (G3PD5), EC 1.1.99.5
   Glycerol 3-phosphate + Ubiquinone-8 → Dihydroxyacetone phosphate + Ubiquinol-8  (cytosol)
   Genes: Acinetobacter_baumannii_AB_2008_15_71__.RAST.CDS.1168

126. glycerol-3-phosphate dehydrogenase (menaquinone-8) (G3PD6), EC 1.1.99.5
   Glycerol 3-phosphate + Menaquinone 8 → Dihydroxyacetone phosphate + Menaquinol 8  (cytosol)
   Genes: Acinetobacter_baumannii_AB_2008_15_71__.RAST.CDS.1168

127. glycerol-3-phosphate dehydrogenase (demethylmenaquinone-8) (G3PD7), EC 1.1.99.5
   2-Demethylmenaquinone 8 + Glycerol 3-phosphate → 2-Demethylmenaquinol 8 + Dihydroxyacetone phosphate  (cytosol)
   Genes: Acinetobacter_baumannii_AB_2008_15_71__.RAST.CDS.1168

128. glycerol 3 phosphate dehydrogenase FAD irreversible (G3PD8i)
   FAD + Glycerol 3-phosphate → Dihydroxyacetone phosphate + FADH2  (cytosol)
   Genes: Acinetobacter_baumannii_AB_2008_15_71__.RAST.CDS.1168

129. Phosphatidylserine syntase (n-C14:0) (PSSA140), EC 2.7.8.8
   CDP-1,2-ditetradecanoylglycerol + L-serine → CMP + H+ + phosphatidylserine (ditetradecanoyl, n-C14:0)  (cytosol)
   Genes: Acinetobacter_baumannii_AB_2008_15_71__.RAST.CDS.2270

130. Phosphatidylserine decarboxylase (n-C14:0) (PSD140), EC 4.1.1.65
   H+ + phosphatidylserine (ditetradecanoyl, n-C14:0) → CO2 + phosphatidylethanolamine (ditetradecanoyl, n-C14:0)  (cytosol)
   Genes: Acinetobacter_baumannii_AB_2008_15_71__.RAST.CDS.3308

131. 6-carboxyhexanoate-CoA ligase (CHCOAL), EC 6.2.1.14
   ATP + CoA + Pimelate → AMP + Pimeloyl-CoA + Diphosphate  (cytosol)

132. diacylglycerol kinase (n-C12:0) (DAGK120), EC 2.7.1.107
   1,2-Diacyl-sn-glycerol (didodecanoyl, n-C12:0) + ATP → ADP + H+ + 1,2-didodecanoyl-sn-glycerol 3-phosphate  (cytosol)
   Genes: Acinetobacter_baumannii_AB_2008_15_71__.RAST.CDS.2257

133. diacylglycerol kinase (n-C14:0) (DAGK140), EC 2.7.1.107
   1,2-Diacyl-sn-glycerol (ditetradecanoyl, n-C14:0) + ATP → ADP + H+ + 1,2-ditetradecanoyl-sn-glycerol 3-phosphate  (cytosol)
   Genes: Acinetobacter_baumannii_AB_2008_15_71__.RAST.CDS.2257

134. diacylglycerol kinase (n-C14:1) (DAGK141), EC 2.7.1.107
   1,2-Diacyl-sn-glycerol (ditetradec-7-enoyl, n-C14:1) + ATP → ADP + H+ + 1,2-ditetradec-7-enoyl-sn-glycerol 3-phosphate  (cytosol)
   Genes: Acinetobacter_baumannii_AB_2008_15_71__.RAST.CDS.2257

135. diacylglycerol kinase (n-C16:0) (DAGK160), EC 2.7.1.107
   1,2-Diacyl-sn-glycerol (dihexadecanoyl, n-C16:0) + ATP → ADP + H+ + 1,2-dihexadecanoyl-sn-glycerol 3-phosphate  (cytosol)
   Genes: Acinetobacter_baumannii_AB_2008_15_71__.RAST.CDS.2257

136. diacylglycerol kinase (n-C16:1) (DAGK161), EC 2.7.1.107
   1,2-Diacyl-sn-glycerol (dihexadec-9-enoyl, n-C16:1) + ATP → ADP + H+ + 1,2-dihexadec-9-enoyl-sn-glycerol 3-phosphate  (cytosol)
   Genes: Acinetobacter_baumannii_AB_2008_15_71__.RAST.CDS.2257

137. diacylglycerol kinase (n-C18:0) (DAGK180), EC 2.7.1.107
   1,2-Diacyl-sn-glycerol (dioctadecanoyl, n-C18:0) + ATP → ADP + H+ + 1,2-dioctadecanoyl-sn-glycerol 3-phosphate  (cytosol)
   Genes: Acinetobacter_baumannii_AB_2008_15_71__.RAST.CDS.2257

138. diacylglycerol kinase (n-C18:1) (DAGK181), EC 2.7.1.107
   1,2-Diacyl-sn-glycerol (dioctadec-11-enoyl, n-C18:1) + ATP → ADP + H+ + 1,2-dioctadec-11-enoyl-sn-glycerol 3-phosphate  (cytosol)
   Genes: Acinetobacter_baumannii_AB_2008_15_71__.RAST.CDS.2257

139. Glycerophosphodiester Phosphodiesterase (Glycerophosphocholine) (GPDDA1), EC 3.1.4.2, 3.1.4.46
   sn-Glycero-3-phosphocholine + H2O → Choline + Glycerol 3-phosphate + H+  (cytosol)
   Genes: Acinetobacter_baumannii_AB_2008_15_71__.RAST.CDS.1797 or Acinetobacter_baumannii_AB_2008_15_71__.RAST.CDS.2259 or Acinetobacter_baumannii_AB_2008_15_71__.RAST.CDS.1264

140. anteisoheptadecanoyl-Diacylglycerol kinase (IAHDGK), EC 2.7.1.107
   1,2-Dianteisoheptadecanoyl-sn-glycerol + ATP → ADP + H+ + 1,2-dianteisoheptadecanoyl-sn-glycerol 3-phosphate (14-methyl-hexadecanoyl, anteiso-C17)  (cytosol)
   Genes: Acinetobacter_baumannii_AB_2008_15_71__.RAST.CDS.2257

141. anteisopentadecanoyl-Diacylglycerol kinase (IAPDGK), EC 2.7.1.107
   1,2-Dianteisopentadecanoyl-sn-glycerol + ATP → ADP + H+ + 1,2-dianteisopentadecanoyl-sn-glycerol 3-phosphate (12-methyl-tetradecanoyl, anteiso-C15)  (cytosol)
   Genes: Acinetobacter_baumannii_AB_2008_15_71__.RAST.CDS.2257

142. isoheptadecanoyl-Diacylglycerol kinase (IHDGK), EC 2.7.1.107
   1,2-Diisoheptadecanoyl-sn-glycerol + ATP → ADP + H+ + 1,2-diisoheptadecanoyl-sn-glycerol 3-phosphate (15-methyl-hexadecanoyl, iso-C17)  (cytosol)
   Genes: Acinetobacter_baumannii_AB_2008_15_71__.RAST.CDS.2257

143. isohexadecanoyl-Diacylglycerol kinase (IHXDGK), EC 2.7.1.107
   1,2-Diisohexadecanoyl-sn-glycerol + ATP → ADP + H+ + 1,2-diisohexadecanoyl-sn-glycerol 3-phosphate (14-methyl-pentadecanoyl, iso-C16)  (cytosol)
   Genes: Acinetobacter_baumannii_AB_2008_15_71__.RAST.CDS.2257

144. isopentadecanoyl-Diacylglycerol kinase (IPDGK), EC 2.7.1.107
   1,2-Diisopentadecanoyl-sn-glycerol + ATP → ADP + H+ + 1,2-diisopentadecanoyl-sn-glycerol 3-phosphate (13-methyl-tetradecanoyl, iso-C15)  (cytosol)
   Genes: Acinetobacter_baumannii_AB_2008_15_71__.RAST.CDS.2257

145. isotetradecanoyl-Diacylglycerol kinase (ITDGK), EC 2.7.1.107
   1,2-Diisotetradecanoyl-sn-glycerol + ATP → ADP + H+ + 1,2-diisotetradecanoyl-sn-glycerol 3-phosphate (12-methyl-tridecanoyl, iso-C14)  (cytosol)
   Genes: Acinetobacter_baumannii_AB_2008_15_71__.RAST.CDS.2257

146. Lysophospholipase L1 (2-acylglycerophosphoethanolamine, n-C12:0) (LPLIPAL1E120), EC 3.1.1.5
   1-Acyl-sn-glycero-3-phosphoethanolamine (n-C12:0) + H2O → laurate + sn-Glycero-3-phosphoethanolamine + H+  (cytosol)
   Genes: Acinetobacter_baumannii_AB_2008_15_71__.RAST.CDS.2346 or Acinetobacter_baumannii_AB_2008_15_71__.RAST.CDS.507 or Acinetobacter_baumannii_AB_2008_15_71__.RAST.CDS.545 or Acinetobacter_baumannii_AB_2008_15_71__.RAST.CDS.1085

147. Glycerophosphodiester phosphodiesterase (Glycerophosphoethanolamine) (GPDDA2), EC 3.1.4.46
   sn-Glycero-3-phosphoethanolamine + H2O → Ethanolamine + Glycerol 3-phosphate + H+  (cytosol)
   Genes: Acinetobacter_baumannii_AB_2008_15_71__.RAST.CDS.1797 or Acinetobacter_baumannii_AB_2008_15_71__.RAST.CDS.1264 or Acinetobacter_baumannii_AB_2008_15_71__.RAST.CDS.2259

148. Lysophospholipase L1 (2-acylglycerophosphoethanolamine, n-C14:0) (LPLIPAL1E140), EC 3.1.1.5
   1-Acyl-sn-glycero-3-phosphoethanolamine (n-C14:0) + H2O → sn-Glycero-3-phosphoethanolamine + H+ + tetradecanoate (n-C14:0)  (cytosol)
   Genes: Acinetobacter_baumannii_AB_2008_15_71__.RAST.CDS.2346 or Acinetobacter_baumannii_AB_2008_15_71__.RAST.CDS.1085 or Acinetobacter_baumannii_AB_2008_15_71__.RAST.CDS.545 or Acinetobacter_baumannii_AB_2008_15_71__.RAST.CDS.507

149. Lysophospholipase L1 (2-acylglycerophosphoethanolamine, n-C14:1) (LPLIPAL1E141), EC 3.1.1.5
   1-Acyl-sn-glycero-3-phosphoethanolamine (n-C14:1) + H2O → sn-Glycero-3-phosphoethanolamine + H+ + tetradecenoate (n-C14:1)  (cytosol)
   Genes: Acinetobacter_baumannii_AB_2008_15_71__.RAST.CDS.1085 or Acinetobacter_baumannii_AB_2008_15_71__.RAST.CDS.545 or Acinetobacter_baumannii_AB_2008_15_71__.RAST.CDS.507 or Acinetobacter_baumannii_AB_2008_15_71__.RAST.CDS.2346

150. Lysophospholipase L1 (2-acylglycerophosphoethanolamine, n-C16:0) (LPLIPAL1E160), EC 3.1.1.5
   1-Acyl-sn-glycero-3-phosphoethanolamine (n-C16:0) + H2O → sn-Glycero-3-phosphoethanolamine + H+ + Hexadecanoate (n-C16:0)  (cytosol)
   Genes: Acinetobacter_baumannii_AB_2008_15_71__.RAST.CDS.2346 or Acinetobacter_baumannii_AB_2008_15_71__.RAST.CDS.507 or Acinetobacter_baumannii_AB_2008_15_71__.RAST.CDS.545 or Acinetobacter_baumannii_AB_2008_15_71__.RAST.CDS.1085

151. Lysophospholipase L1 (2-acylglycerophosphoethanolamine, n-C16:1) (LPLIPAL1E161), EC 3.1.1.5
   1-Acyl-sn-glycero-3-phosphoethanolamine (n-C16:1) + H2O → sn-Glycero-3-phosphoethanolamine + H+ + Hexadecenoate (n-C16:1)  (cytosol)
   Genes: Acinetobacter_baumannii_AB_2008_15_71__.RAST.CDS.2346 or Acinetobacter_baumannii_AB_2008_15_71__.RAST.CDS.1085 or Acinetobacter_baumannii_AB_2008_15_71__.RAST.CDS.545 or Acinetobacter_baumannii_AB_2008_15_71__.RAST.CDS.507

152. Lysophospholipase L1 (2-acylglycerophosphoethanolamine, n-C18:0) (LPLIPAL1E180), EC 3.1.1.5
   1-Acyl-sn-glycero-3-phosphoethanolamine (n-C18:0) + H2O → sn-Glycero-3-phosphoethanolamine + H+ + octadecanoate (n-C18:0)  (cytosol)
   Genes: Acinetobacter_baumannii_AB_2008_15_71__.RAST.CDS.2346 or Acinetobacter_baumannii_AB_2008_15_71__.RAST.CDS.1085 or Acinetobacter_baumannii_AB_2008_15_71__.RAST.CDS.545 or Acinetobacter_baumannii_AB_2008_15_71__.RAST.CDS.507

153. Lysophospholipase L1 (2-acylglycerophosphoethanolamine, n-C18:1) (LPLIPAL1E181), EC 3.1.1.5
   1-Acyl-sn-glycero-3-phosphoethanolamine (n-C18:1) + H2O → sn-Glycero-3-phosphoethanolamine + H+ + octadecenoate (n-C18:1)  (cytosol)
   Genes: Acinetobacter_baumannii_AB_2008_15_71__.RAST.CDS.1085 or Acinetobacter_baumannii_AB_2008_15_71__.RAST.CDS.507 or Acinetobacter_baumannii_AB_2008_15_71__.RAST.CDS.545 or Acinetobacter_baumannii_AB_2008_15_71__.RAST.CDS.2346

154. Lysophospholipase L1 (2-acylglycerophosphoglycerol, n-C12:0) (LPLIPAL1G120), EC 3.1.1.5
   1-Acyl-sn-glycero-3-phosphoglycerol (n-C12:0) + H2O → laurate + Glycerophosphoglycerol + H+  (cytosol)
   Genes: Acinetobacter_baumannii_AB_2008_15_71__.RAST.CDS.1085 or Acinetobacter_baumannii_AB_2008_15_71__.RAST.CDS.507 or Acinetobacter_baumannii_AB_2008_15_71__.RAST.CDS.545 or Acinetobacter_baumannii_AB_2008_15_71__.RAST.CDS.2346

155. Glycerophosphodiester phosphodiesterase (Glycerophosphoglycerol) (GPDDA4), EC 3.1.4.46
   Glycerophosphoglycerol + H2O → Glycerol 3-phosphate + Glycerol + H+  (cytosol)
   Genes: Acinetobacter_baumannii_AB_2008_15_71__.RAST.CDS.1797 or Acinetobacter_baumannii_AB_2008_15_71__.RAST.CDS.2259 or Acinetobacter_baumannii_AB_2008_15_71__.RAST.CDS.1264

156. Lysophospholipase L1 (2-acylglycerophosphoglycerol, n-C14:0) (LPLIPAL1G140), EC 3.1.1.5
   1-Acyl-sn-glycero-3-phosphoglycerol (n-C14:0) + H2O → Glycerophosphoglycerol + H+ + tetradecanoate (n-C14:0)  (cytosol)
   Genes: Acinetobacter_baumannii_AB_2008_15_71__.RAST.CDS.2346 or Acinetobacter_baumannii_AB_2008_15_71__.RAST.CDS.507 or Acinetobacter_baumannii_AB_2008_15_71__.RAST.CDS.545 or Acinetobacter_baumannii_AB_2008_15_71__.RAST.CDS.1085

157. Lysophospholipase L1 (2-acylglycerophosphoglycerol, n-C14:1) (LPLIPAL1G141), EC 3.1.1.5
   1-Acyl-sn-glycero-3-phosphoglycerol (n-C14:1) + H2O → Glycerophosphoglycerol + H+ + tetradecenoate (n-C14:1)  (cytosol)
   Genes: Acinetobacter_baumannii_AB_2008_15_71__.RAST.CDS.545 or Acinetobacter_baumannii_AB_2008_15_71__.RAST.CDS.507 or Acinetobacter_baumannii_AB_2008_15_71__.RAST.CDS.1085 or Acinetobacter_baumannii_AB_2008_15_71__.RAST.CDS.2346

158. Lysophospholipase L1 (2-acylglycerophosphoglycerol, n-C16:0) (LPLIPAL1G160), EC 3.1.1.5
   1-Acyl-sn-glycero-3-phosphoglycerol (n-C16:0) + H2O → Glycerophosphoglycerol + H+ + Hexadecanoate (n-C16:0)  (cytosol)
   Genes: Acinetobacter_baumannii_AB_2008_15_71__.RAST.CDS.2346 or Acinetobacter_baumannii_AB_2008_15_71__.RAST.CDS.1085 or Acinetobacter_baumannii_AB_2008_15_71__.RAST.CDS.545 or Acinetobacter_baumannii_AB_2008_15_71__.RAST.CDS.507

159. Lysophospholipase L1 (2-acylglycerophosphoglycerol, n-C16:1) (LPLIPAL1G161), EC 3.1.1.5
   1-Acyl-sn-glycero-3-phosphoglycerol (n-C16:1) + H2O → Glycerophosphoglycerol + H+ + Hexadecenoate (n-C16:1)  (cytosol)
   Genes: Acinetobacter_baumannii_AB_2008_15_71__.RAST.CDS.2346 or Acinetobacter_baumannii_AB_2008_15_71__.RAST.CDS.507 or Acinetobacter_baumannii_AB_2008_15_71__.RAST.CDS.545 or Acinetobacter_baumannii_AB_2008_15_71__.RAST.CDS.1085

160. Lysophospholipase L1 (2-acylglycerophosphoglycerol, n-C18:0) (LPLIPAL1G180), EC 3.1.1.5
   1-Acyl-sn-glycero-3-phosphoglycerol (n-C18:0) + H2O → Glycerophosphoglycerol + H+ + octadecanoate (n-C18:0)  (cytosol)
   Genes: Acinetobacter_baumannii_AB_2008_15_71__.RAST.CDS.2346 or Acinetobacter_baumannii_AB_2008_15_71__.RAST.CDS.545 or Acinetobacter_baumannii_AB_2008_15_71__.RAST.CDS.507 or Acinetobacter_baumannii_AB_2008_15_71__.RAST.CDS.1085

161. Lysophospholipase L1 (2-acylglycerophosphoglycerol, n-C18:1) (LPLIPAL1G181), EC 3.1.1.5
   1-Acyl-sn-glycero-3-phosphoglycerol (n-C18:1) + H2O → Glycerophosphoglycerol + H+ + octadecenoate (n-C18:1)  (cytosol)
   Genes: Acinetobacter_baumannii_AB_2008_15_71__.RAST.CDS.1085 or Acinetobacter_baumannii_AB_2008_15_71__.RAST.CDS.545 or Acinetobacter_baumannii_AB_2008_15_71__.RAST.CDS.507 or Acinetobacter_baumannii_AB_2008_15_71__.RAST.CDS.2346

162. Lysophospholipase L2 (2-acylglycerophosphotidate, n-C12:0) (LPLIPAL2A120), EC 3.1.1.5
   2-dodecanoyl-sn-glycerol 3-phosphate + H2O → laurate + Glycerol 3-phosphate + 2 H+  (cytosol)
   Genes: Acinetobacter_baumannii_AB_2008_15_71__.RAST.CDS.2346 or Acinetobacter_baumannii_AB_2008_15_71__.RAST.CDS.507 or Acinetobacter_baumannii_AB_2008_15_71__.RAST.CDS.545 or Acinetobacter_baumannii_AB_2008_15_71__.RAST.CDS.1085

163. Lysophospholipase L2 (2-acylglycerophosphotidate, n-C14:0) (LPLIPAL2A140), EC 3.1.1.5
   2-tetradecanoyl-sn-glycerol 3-phosphate + H2O → Glycerol 3-phosphate + 2 H+ + tetradecanoate (n-C14:0)  (cytosol)
   Genes: Acinetobacter_baumannii_AB_2008_15_71__.RAST.CDS.2346 or Acinetobacter_baumannii_AB_2008_15_71__.RAST.CDS.545 or Acinetobacter_baumannii_AB_2008_15_71__.RAST.CDS.507 or Acinetobacter_baumannii_AB_2008_15_71__.RAST.CDS.1085

164. Lysophospholipase L2 (2-acylglycerophosphotidate, n-C14:1) (LPLIPAL2A141), EC 3.1.1.5
   2-tetradec-7-enoyl-sn-glycerol 3-phosphate + H2O → Glycerol 3-phosphate + 2 H+ + tetradecenoate (n-C14:1)  (cytosol)
   Genes: Acinetobacter_baumannii_AB_2008_15_71__.RAST.CDS.545 or Acinetobacter_baumannii_AB_2008_15_71__.RAST.CDS.507 or Acinetobacter_baumannii_AB_2008_15_71__.RAST.CDS.1085 or Acinetobacter_baumannii_AB_2008_15_71__.RAST.CDS.2346

165. Lysophospholipase L2 (2-acylglycerophosphotidate, n-C16:0) (LPLIPAL2A160), EC 3.1.1.5
   2-hexadecanoyl-sn-glycerol 3-phosphate + H2O → Glycerol 3-phosphate + 2 H+ + Hexadecanoate (n-C16:0)  (cytosol)
   Genes: Acinetobacter_baumannii_AB_2008_15_71__.RAST.CDS.2346 or Acinetobacter_baumannii_AB_2008_15_71__.RAST.CDS.507 or Acinetobacter_baumannii_AB_2008_15_71__.RAST.CDS.545 or Acinetobacter_baumannii_AB_2008_15_71__.RAST.CDS.1085

166. Lysophospholipase L2 (2-acylglycerophosphotidate, n-C16:1) (LPLIPAL2A161), EC 3.1.1.5
   2-hexadec-9-enoyl-sn-glycerol 3-phosphate + H2O → Glycerol 3-phosphate + 2 H+ + Hexadecenoate (n-C16:1)  (cytosol)
   Genes: Acinetobacter_baumannii_AB_2008_15_71__.RAST.CDS.1085 or Acinetobacter_baumannii_AB_2008_15_71__.RAST.CDS.545 or Acinetobacter_baumannii_AB_2008_15_71__.RAST.CDS.507 or Acinetobacter_baumannii_AB_2008_15_71__.RAST.CDS.2346

167. Lysophospholipase L2 (2-acylglycerophosphotidate, n-C18:0) (LPLIPAL2A180), EC 3.1.1.5
   2-octadecanoyl-sn-glycerol 3-phosphate + H2O → Glycerol 3-phosphate + 2 H+ + octadecanoate (n-C18:0)  (cytosol)
   Genes: Acinetobacter_baumannii_AB_2008_15_71__.RAST.CDS.2346 or Acinetobacter_baumannii_AB_2008_15_71__.RAST.CDS.1085 or Acinetobacter_baumannii_AB_2008_15_71__.RAST.CDS.545 or Acinetobacter_baumannii_AB_2008_15_71__.RAST.CDS.507

168. Lysophospholipase L2 (2-acylglycerophosphotidate, n-C18:1) (LPLIPAL2A181), EC 3.1.1.5
   2-octadec-11-enoyl-sn-glycerol 3-phosphate + H2O → Glycerol 3-phosphate + 2 H+ + octadecenoate (n-C18:1)  (cytosol)
   Genes: Acinetobacter_baumannii_AB_2008_15_71__.RAST.CDS.2346 or Acinetobacter_baumannii_AB_2008_15_71__.RAST.CDS.545 or Acinetobacter_baumannii_AB_2008_15_71__.RAST.CDS.507 or Acinetobacter_baumannii_AB_2008_15_71__.RAST.CDS.1085

169. Lysophospholipase L2 (2-acylglycerophosphoethanolamine, n-C12:0) (LPLIPAL2E120), EC 3.1.1.5
   2-Acyl-sn-glycero-3-phosphoethanolamine (n-C12:0) + H2O → laurate + sn-Glycero-3-phosphoethanolamine + H+  (cytosol)
   Genes: Acinetobacter_baumannii_AB_2008_15_71__.RAST.CDS.1085 or Acinetobacter_baumannii_AB_2008_15_71__.RAST.CDS.545 or Acinetobacter_baumannii_AB_2008_15_71__.RAST.CDS.507 or Acinetobacter_baumannii_AB_2008_15_71__.RAST.CDS.2346

170. Lysophospholipase L2 (2-acylglycerophosphoethanolamine, n-C14:0) (LPLIPAL2E140), EC 3.1.1.5
   2-Acyl-sn-glycero-3-phosphoethanolamine (n-C14:0) + H2O → sn-Glycero-3-phosphoethanolamine + H+ + tetradecanoate (n-C14:0)  (cytosol)
   Genes: Acinetobacter_baumannii_AB_2008_15_71__.RAST.CDS.2346 or Acinetobacter_baumannii_AB_2008_15_71__.RAST.CDS.1085 or Acinetobacter_baumannii_AB_2008_15_71__.RAST.CDS.507 or Acinetobacter_baumannii_AB_2008_15_71__.RAST.CDS.545

171. Lysophospholipase L2 (2-acylglycerophosphoethanolamine, n-C14:1) (LPLIPAL2E141), EC 3.1.1.5
   2-Acyl-sn-glycero-3-phosphoethanolamine (n-C14:1) + H2O → sn-Glycero-3-phosphoethanolamine + H+ + tetradecenoate (n-C14:1)  (cytosol)
   Genes: Acinetobacter_baumannii_AB_2008_15_71__.RAST.CDS.1085 or Acinetobacter_baumannii_AB_2008_15_71__.RAST.CDS.545 or Acinetobacter_baumannii_AB_2008_15_71__.RAST.CDS.507 or Acinetobacter_baumannii_AB_2008_15_71__.RAST.CDS.2346

172. Lysophospholipase L2 (2-acylglycerophosphoethanolamine, n-C16:0) (LPLIPAL2E160), EC 3.1.1.5
   2-Acyl-sn-glycero-3-phosphoethanolamine (n-C16:0) + H2O → sn-Glycero-3-phosphoethanolamine + H+ + Hexadecanoate (n-C16:0)  (cytosol)
   Genes: Acinetobacter_baumannii_AB_2008_15_71__.RAST.CDS.1085 or Acinetobacter_baumannii_AB_2008_15_71__.RAST.CDS.507 or Acinetobacter_baumannii_AB_2008_15_71__.RAST.CDS.545 or Acinetobacter_baumannii_AB_2008_15_71__.RAST.CDS.2346

173. Lysophospholipase L2 (2-acylglycerophosphoethanolamine, n-C16:1) (LPLIPAL2E161), EC 3.1.1.5
   2-Acyl-sn-glycero-3-phosphoethanolamine (n-C16:1) + H2O → sn-Glycero-3-phosphoethanolamine + H+ + Hexadecenoate (n-C16:1)  (cytosol)
   Genes: Acinetobacter_baumannii_AB_2008_15_71__.RAST.CDS.2346 or Acinetobacter_baumannii_AB_2008_15_71__.RAST.CDS.545 or Acinetobacter_baumannii_AB_2008_15_71__.RAST.CDS.507 or Acinetobacter_baumannii_AB_2008_15_71__.RAST.CDS.1085

174. Lysophospholipase L2 (2-acylglycerophosphoethanolamine, n-C18:0) (LPLIPAL2E180), EC 3.1.1.5
   2-Acyl-sn-glycero-3-phosphoethanolamine (n-C18:0) + H2O → sn-Glycero-3-phosphoethanolamine + H+ + octadecanoate (n-C18:0)  (cytosol)
   Genes: Acinetobacter_baumannii_AB_2008_15_71__.RAST.CDS.2346 or Acinetobacter_baumannii_AB_2008_15_71__.RAST.CDS.507 or Acinetobacter_baumannii_AB_2008_15_71__.RAST.CDS.545 or Acinetobacter_baumannii_AB_2008_15_71__.RAST.CDS.1085

175. Lysophospholipase L2 (2-acylglycerophosphoethanolamine, n-C18:1) (LPLIPAL2E181), EC 3.1.1.5
   2-Acyl-sn-glycero-3-phosphoethanolamine (n-C18:1) + H2O → sn-Glycero-3-phosphoethanolamine + H+ + octadecenoate (n-C18:1)  (cytosol)
   Genes: Acinetobacter_baumannii_AB_2008_15_71__.RAST.CDS.1085 or Acinetobacter_baumannii_AB_2008_15_71__.RAST.CDS.545 or Acinetobacter_baumannii_AB_2008_15_71__.RAST.CDS.507 or Acinetobacter_baumannii_AB_2008_15_71__.RAST.CDS.2346

176. Lysophospholipase L2 (2-acylglycerophosphoglycerol, n-C12:0) (LPLIPAL2G120), EC 3.1.1.5
   2-Acyl-sn-glycero-3-phosphoglycerol (n-C12:0) + H2O → laurate + Glycerophosphoglycerol + H+  (cytosol)
   Genes: Acinetobacter_baumannii_AB_2008_15_71__.RAST.CDS.1085 or Acinetobacter_baumannii_AB_2008_15_71__.RAST.CDS.507 or Acinetobacter_baumannii_AB_2008_15_71__.RAST.CDS.545 or Acinetobacter_baumannii_AB_2008_15_71__.RAST.CDS.2346

177. Lysophospholipase L2 (2-acylglycerophosphoglycerol, n-C14:0) (LPLIPAL2G140), EC 3.1.1.5
   2-Acyl-sn-glycero-3-phosphoglycerol (n-C14:0) + H2O → Glycerophosphoglycerol + H+ + tetradecanoate (n-C14:0)  (cytosol)
   Genes: Acinetobacter_baumannii_AB_2008_15_71__.RAST.CDS.1085 or Acinetobacter_baumannii_AB_2008_15_71__.RAST.CDS.545 or Acinetobacter_baumannii_AB_2008_15_71__.RAST.CDS.507 or Acinetobacter_baumannii_AB_2008_15_71__.RAST.CDS.2346

178. Lysophospholipase L2 (2-acylglycerophosphoglycerol, n-C14:1) (LPLIPAL2G141), EC 3.1.1.5
   2-Acyl-sn-glycero-3-phosphoglycerol (n-C14:1) + H2O → Glycerophosphoglycerol + H+ + tetradecenoate (n-C14:1)  (cytosol)
   Genes: Acinetobacter_baumannii_AB_2008_15_71__.RAST.CDS.1085 or Acinetobacter_baumannii_AB_2008_15_71__.RAST.CDS.545 or Acinetobacter_baumannii_AB_2008_15_71__.RAST.CDS.507 or Acinetobacter_baumannii_AB_2008_15_71__.RAST.CDS.2346

179. Lysophospholipase L2 (2-acylglycerophosphoglycerol, n-C16:0) (LPLIPAL2G160), EC 3.1.1.5
   2-Acyl-sn-glycero-3-phosphoglycerol (n-C16:0) + H2O → Glycerophosphoglycerol + H+ + Hexadecanoate (n-C16:0)  (cytosol)
   Genes: Acinetobacter_baumannii_AB_2008_15_71__.RAST.CDS.507 or Acinetobacter_baumannii_AB_2008_15_71__.RAST.CDS.545 or Acinetobacter_baumannii_AB_2008_15_71__.RAST.CDS.1085 or Acinetobacter_baumannii_AB_2008_15_71__.RAST.CDS.2346

180. Lysophospholipase L2 (2-acylglycerophosphoglycerol, n-C16:1) (LPLIPAL2G161), EC 3.1.1.5
   2-Acyl-sn-glycero-3-phosphoglycerol (n-C16:1) + H2O → Glycerophosphoglycerol + H+ + Hexadecenoate (n-C16:1)  (cytosol)
   Genes: Acinetobacter_baumannii_AB_2008_15_71__.RAST.CDS.1085 or Acinetobacter_baumannii_AB_2008_15_71__.RAST.CDS.507 or Acinetobacter_baumannii_AB_2008_15_71__.RAST.CDS.545 or Acinetobacter_baumannii_AB_2008_15_71__.RAST.CDS.2346

181. Lysophospholipase L2 (2-acylglycerophosphoglycerol, n-C18:0) (LPLIPAL2G180), EC 3.1.1.5
   2-Acyl-sn-glycero-3-phosphoglycerol (n-C18:0) + H2O → Glycerophosphoglycerol + H+ + octadecanoate (n-C18:0)  (cytosol)
   Genes: Acinetobacter_baumannii_AB_2008_15_71__.RAST.CDS.1085 or Acinetobacter_baumannii_AB_2008_15_71__.RAST.CDS.507 or Acinetobacter_baumannii_AB_2008_15_71__.RAST.CDS.545 or Acinetobacter_baumannii_AB_2008_15_71__.RAST.CDS.2346

182. Lysophospholipase L2 (2-acylglycerophosphoglycerol, n-C18:1) (LPLIPAL2G181), EC 3.1.1.5
   2-Acyl-sn-glycero-3-phosphoglycerol (n-C18:1) + H2O → Glycerophosphoglycerol + H+ + octadecenoate (n-C18:1)  (cytosol)
   Genes: Acinetobacter_baumannii_AB_2008_15_71__.RAST.CDS.1085 or Acinetobacter_baumannii_AB_2008_15_71__.RAST.CDS.545 or Acinetobacter_baumannii_AB_2008_15_71__.RAST.CDS.507 or Acinetobacter_baumannii_AB_2008_15_71__.RAST.CDS.2346